Phenylalanine metabolism - Xanthomonas campestris pv. raphani
KEGG pathway xcp00360
Organism: Xanthomonas campestris pv. raphani (Prokaryotes > Bacteria > other Gammaproteobacteria > Xanthomonas)
Genes are placed on KEGG's reference pathway by orthology. The organism may not use every step.
Class: Metabolism > Amino acid metabolism

[Reactions]
* trans-Cinnamate => cis-3-(3-Carboxyethenyl)-3,5-cyclohexadiene-1,2-diol. trans-Cinnamate + Oxygen + NADH + H+ <=> cis-3-(3-Carboxyethenyl)-3,5-cyclohexadiene-1,2-diol + NAD+ (R06783, EC 1.14.12.19). Catalysed by 3-phenylpropionate/trans-cinnamate dioxygenase ferredoxin component: XCR_3136.
* 2-Hydroxy-2,4-pentadienoate => 4-Hydroxy-2-oxopentanoate. 2-Hydroxy-2,4-pentadienoate + H2O <=> 4-Hydroxy-2-oxopentanoate (R02601, EC 4.2.1.80). Catalysed by 2-keto-4-pentenoate hydratase: XCR_4394.
* Phenylpropanoate => cis-3-(Carboxy-ethyl)-3,5-cyclo-hexadiene-1,2-diol. Phenylpropanoate + Oxygen + NADH + H+ <=> cis-3-(Carboxy-ethyl)-3,5-cyclo-hexadiene-1,2-diol + NAD+ (R06782, EC 1.14.12.19). Catalysed by 3-phenylpropionate/trans-cinnamate dioxygenase ferredoxin component: XCR_3136.
* Phenylpyruvate <=> L-Phenylalanine. L-Phenylalanine + 2-Oxoglutarate <=> Phenylpyruvate + L-Glutamate (R00694, EC 2.6.1.57, 2.6.1.9). Catalysed by histidinol-phosphate aminotransferase: XCR_3617, XCR_1848, hisC (XCR_2061); aromatic-amino-acid transaminase: aspC (XCR_0111).
* D-Phenylalanine => Phenylpyruvate. D-Phenylalanine + H2O + Quinone <=> Phenylpyruvate + Ammonia + Hydroquinone (R01374, EC 1.4.5.1). Catalysed by D-amino-acid dehydrogenase: XCR_0666, XCR_2930.
* Phenylpyruvate => 2-Hydroxyphenylacetate. Phenylpyruvate + Oxygen <=> 2-Hydroxyphenylacetate + CO2 (R01372, EC 1.13.11.27). Catalysed by 4-hydroxyphenylpyruvate dioxygenase: hppD (XCR_4073).
* 2-Phenylacetamide => Phenylacetic acid. 2-Phenylacetamide + H2O <=> Phenylacetic acid + Ammonia (R02540, EC 3.5.1.4). Catalysed by amidase: XCR_1117.
* L-Phenylalanine => 2-Phenylacetamide. L-Phenylalanine + Oxygen <=> 2-Phenylacetamide + CO2 (R00698, EC 1.11.1.21). Catalysed by catalase-peroxidase: katG (XCR_1443).
* Phenethylamine <=> Phenylacetaldehyde. Phenethylamine + Oxygen + H2O <=> Phenylacetaldehyde + Ammonia + Hydrogen peroxide (R02613, EC 1.4.3.4). Catalysed by monoamine oxidase: XCR_3620.
* L-Phenylalanine => L-Tyrosine. Tetrahydrobiopterin + L-Phenylalanine + Oxygen <=> Dihydrobiopterin + L-Tyrosine + H2O (R01795, EC 1.14.16.1). Catalysed by phenylalanine-4-hydroxylase: phhA (XCR_4381).
